De Novo Triacylglycerol Biosynthesis TG(20:1(11Z)/18:1(9Z)/20:5(5Z,8Z,11Z,14Z,17Z)) (SMP0155418)

Organism: Bos taurus
Category: Metabolite Pathway / Metabolic
Propagated by homology from SMP0022738

Summary
A triglyceride (TG, triacylglycerol, TAG, or triacylglyceride) is an ester derived from glycerol and three fatty acids. Triglycerides are the main constituents of body fat in humans and other animals, as well as vegetable fat. They are also present in the blood to enable the bidirectional transference of adipose fat and blood glucose from the liver, and are a major component of human skin oils. (Wikipedia) De novo biosynthesis of triglycerides is also known as the phosphatidic acid pathway, and it is mainly associated with the liver and adipose tissue. All membrane-localized enzymes are coloured dark green in the image. First, dihydroxyacetone phosphate (or glycerone phosphate) from glycolysis is used by the cytosolic enzyme glycerol-3-phosphate dehydrogenase [NAD(+)] to synthesize sn-glycerol 3-phosphate. Second, the mitochondrial outer membrane enzyme glycerol-3-phosphate acyltransferase esterifies an acyl-group to the sn-1 position of sn-glycerol 3-phosphate to form 1-acyl-sn-glycerol 3-phosphate (lysophosphatidic acid or LPA). The next three steps are localized to the endoplasmic reticulum membrane. The enzyme 1-acyl-sn-glycerol-3-phosphate acyltransferase converts LPA into phosphatidic acid (1,2-diacyl-sn-glycerol 3-phosphate) by esterifying an acyl-group to the sn-2 position of the glycerol backbone. Next, magnesium-dependent phosphatidate phosphatase catalyzes the conversion of phosphatidic acid into diacylglycerol. Last, the enzyme diacylglycerol O-acyltransferase synthesizes triacylglycerol from diacylglycerol and a fatty acyl-CoA.

Proteins
Glycerol-3-phosphate dehydrogenase [NAD(+)], cytoplasmic (GPD1, Q5EA88)

Metabolites
Coenzyme A; DG(20:1(11Z)/18:1(9Z)/0:0); Dihydroxyacetone phosphate; Eicosapentaenoyl-CoA; Glycerol 3-phosphate; Gondoyl-CoA; Hydrogen Ion; LysoPA(20:1(11Z)/0:0); NAD; NADH; Oleoyl-CoA; PA(20:1(11Z)/18:1(9Z)); Phosphate; TG(20:1(11Z)/18:1(9Z)/20:5(5Z,8Z,11Z,14Z,17Z)); Water

Reactions among these elements
1. Dihydroxyacetone phosphate + NADH => Glycerol 3-phosphate + NAD; enzyme: Glycerol-3-phosphate dehydrogenase [NAD(+)], cytoplasmic (GPD1)
2. Gondoyl-CoA + Glycerol 3-phosphate => Coenzyme A + LysoPA(20:1(11Z)/0:0); enzyme: Glycerol-3-phosphate acyltransferase (GNPAT)
3. LysoPA(20:1(11Z)/0:0) + Oleoyl-CoA => Coenzyme A + PA(20:1(11Z)/18:1(9Z)); enzyme: 1-Acyl-sn-glycerol-3-phosphate acyltransferase
4. PA(20:1(11Z)/18:1(9Z)) + Water => DG(20:1(11Z)/18:1(9Z)/0:0) + Phosphate; enzyme: Phosphatidate phosphatase
5. DG(20:1(11Z)/18:1(9Z)/0:0) + Eicosapentaenoyl-CoA => TG(20:1(11Z)/18:1(9Z)/20:5(5Z,8Z,11Z,14Z,17Z)) + Coenzyme A; enzyme: Diacylglycerol O-acyltransferase

References
PMID 16305752, PMID 16276094, PMID 11860120, PMID 19393038, PMID 11827942, PMID 12077321